Peptidoglycan biosynthesis in Listeria monocytogenes serotype 1/2a str. 10-4754
Subsystem of 1196167.3 (emmamglass/PATHGENN), a genome-scale metabolic model of Listeria monocytogenes serotype 1/2a str. 10-4754. It holds 8 reactions and 10 genes.
The model file names no subsystems; reactions are grouped by the subsystem or pathway that their identifiers have in BiGG, VMH, KEGG or MetaCyc, so a group may be only a fragment of its pathway.
Gene identifiers with a prefix, such as lmn:LM5578_1770, appear to be sequence matches in KEGG and can belong to other species.

1. Undecaprenyl-diphosphate phosphohydrolase, EC 3.6.1.27
   Bactoprenyl diphosphate + H2O => Undecaprenylphosphate + Phosphate + 2 H+  (cytosol)
   Genes: lmn:LM5578_1770 or lmt:LMRG_01166

2. Udpmurac(Oyl-L-Ala-D-Gamma-Glu-L-Lys-D-Ala-D-Ala):Undecaprenyl-Phosphate Phospho-N-Acetylmuramoyl-Pentapeptide-Transferase, EC 2.7.8.13
   UDPMurAc(oyl-L-Ala-D-gamma-Glu-L-Lys-D-Ala-D-Ala) + Undecaprenylphosphate <=> MurAc(oyl-L-Ala-D-gamma-Glu-L-Lys-D-Ala-D-Ala)-diphospho- undecaprenol + UMP  (cytosol)
   Genes: lmo:lmo2037

3. Udp-N-Acetylmuramoyl-L-Alanyl-Gamma-D-Glutamyl-Meso-2,6-Diaminopimeloyl-D-Alanyl-D-Alanine:Undecaprenyl-Phosphate Phospho-N-Acetylmuramoyl-Pentapeptide-Transferase, EC 2.7.8.13
   Undecaprenylphosphate + UDP-N-acetylmuramoyl-L-alanyl-D-glutamyl-6-carboxy-L-lysyl-D-alanyl- D-alanine <=> UMP + Undecaprenyl-diphospho-N-acetylmuramoyl-L-alanyl-D-glutamyl-meso-2-6-diaminopimeloyl-D-alanyl-D-alanine  (cytosol)
   Genes: lmo:lmo2037

4. Udp-N-Acetyl-D-Glucosamine:Undecaprenyl-Diphospho-N-Acetylmuramoyl-L-Alanyl-Gamma-D-Glutamyl-Meso-2,6-Diaminopimeloyl-D-Alanyl-D-Alanine 4-Beta-N-Acetylglucosaminlytransferase, EC 2.4.1.227
   Undecaprenyl-diphospho-N-acetylmuramoyl-L-alanyl-D-glutamyl-meso-2-6-diaminopimeloyl-D-alanyl-D-alanine + UDP-N-acetylglucosamine <=> Undecaprenyl-diphospho-N-acetylmuramoyl--N-acetylglucosamine-L-ala-D-glu-meso-2-6-diaminopimeloyl-D-ala-D-ala + UDP  (cytosol)
   Genes: lxy:O159_16300 or lmo:lmo2035

5. Udp-N-Acetyl-D-Glucosamine:N-Acetyl-Alpha-D-Muramyl(Oyl-L-Ala-Gamma-D-Glu-L-Lys-D-Ala-D-Ala)-Diphosphoundecaprenol 4-Beta-N-Acetylglucosaminlytransferase, EC 2.4.1.227
   MurAc(oyl-L-Ala-D-gamma-Glu-L-Lys-D-Ala-D-Ala)-diphospho- undecaprenol + UDP-N-acetylglucosamine <=> Undecaprenyl-diphospho-N-acetylmuramoyl-(N-acetylglucosamine)-L-alanyl-gamma-D-glutamyl-L-lysyl-D-alanyl-D-alanine + UDP  (cytosol)
   Genes: lxy:O159_16300 or lmo:lmo2035

6. Udp-N-Acetylmuramoyl-L-Alanyl-D-Glutamyl-L-Lysine:Alanyl-D-Alanine Ligase (Adp-Forming), EC 6.3.2.10
   UDP-N-acetylmuramoyl-L-alanyl-D-glutamyl-L-lysine + ATP + Ala-Ala <=> UDP-N-acetylmuramoyl-L-alanyl-D-glutamyl-L-lysyl-D-alanyl-D-alanine + ADP + Phosphate + H+  (cytosol)
   Genes: hmo:HM1_1592 or kim:G3T16_04170 or dsf:UWK_01734 or halk:CUU95_12670 or lmg:LMKG_02439

7. UDP-N-acetylmuramoyl-L-alanyl-D-glutamate:L-lysine ligase, EC 6.3.2.7
   ATP + L-Lysine + UDP-N-acetylmuramoyl-L-alanyl-D-glutamate => UDP-N-acetylmuramoyl-L-alanyl-gamma-D-glutamyl-L-lysine + ADP + Phosphate + H+  (cytosol)

8. UDP-N-acetylmuramoyl-L-alanyl-D-glutamyl-L-lysine:alanyl-D-alanine, EC 6.3.2.10
   ATP + Ala-Ala + UDP-N-acetylmuramoyl-L-alanyl-gamma-D-glutamyl-L-lysine => UDPMurAc(oyl-L-Ala-D-gamma-Glu-L-Lys-D-Ala-D-Ala) + ADP + Phosphate + H+  (cytosol)